Catechol branch of beta-ketoadipate pathway in Klebsiella pneumoniae subsp. pneumoniae MGH 78578
Subsystem of Klebsiella pneumoniae MGH 78578 SEED model (ModelSEED/ProjectNotebooks), a genome-scale metabolic model of Klebsiella pneumoniae subsp. pneumoniae MGH 78578. It holds 5 reactions and 6 genes.

1. 2-Oxo-2,5-dihydrofuran-5-acetate delta3-delat2-isomerase (rxn02971), EC 5.3.3.4
   Muconolactone <=> 3-oxoadipate-enol-lactone  (cytosol)
   Genes: peg.1885

2. 4-Carboxymethylbut-3-en-4-olide enol-lactonohydrolase (rxn02144), EC 3.1.1.24
   H2O + 3-oxoadipate-enol-lactone => H+ + 3-Oxoadipate  (cytosol)
   Genes: peg.1549

3. Succinyl-CoA:3-oxoadipate CoA-transferase (rxn02143), EC 2.8.3.6
   Succinyl-CoA + 3-Oxoadipate <=> Succinate + 3-Oxoadipyl-CoA  (cytosol)
   Genes: peg.1545 and peg.1546

4. Catechol:oxygen 1,2-oxidoreductase(decyclizing) (rxn00588), EC 1.13.11.1
   O2 + Catechol => 2 H+ + cis,cis-Muconate  (cytosol)
   Genes: peg.1884

5. 2,5-Dihydro-5-oxofuran-2-acetate lyase (decyclizing) (rxn02782), EC 5.5.1.1
   Muconolactone <=> H+ + cis,cis-Muconate  (cytosol)
   Genes: peg.1886

Genes: peg.1885, peg.1884, peg.1545, peg.1546, peg.1549, peg.1886